AGORA2 Escherichia coli LT 68: Tetrahydrobiopterin metabolism
Organism: Escherichia coli LT 68
3 reactions and 2 genes.

reaction | equation | compartment | EC | gene rule | PMID
DHPR: 6, 7-Dihydropteridine Reductase | 6,7-dihydrobiopterin + proton + Nicotinamide adenine dinucleotide - reduced => Nicotinamide adenine dinucleotide + 5,6,7,8-tetrahydrobiopterin | cytosol | 1.5.1.34 | ECLT68_4761 | -
GTPCI: GTP Cyclohydrolase I | GTP + Water => 7,8-dihydroneopterin 3-triphosphate(4-) + Formate + proton | cytosol | 3.5.4.16 | 670890.3.3308_1.peg | -
r0398: NADPH:6, 7-Dihydropteridine Oxidoreductase Ec:1.5.1.34 | 6,7-dihydrobiopterin + proton + Nicotinamide adenine dinucleotide phosphate - reduced => Nicotinamide adenine dinucleotide phosphate + 5,6,7,8-tetrahydrobiopterin | cytosol | - | ECLT68_4761 | -